Reactions with no subsystem in Acinetobacter baylyi ADP1
Subsystem of Acinetobacter_sp._ADP1_SEED_model (yw595/SEED), a genome-scale metabolic model of Acinetobacter baylyi ADP1. It holds 157 reactions and 137 genes.

reaction | equation | compartment | EC | gene rule | PMID
D-Amino acid dehydrogenase | H2O + FAD + D-Alanine ⇌ NH3 + Pyruvate + FADH2 | cytosol | 1.4.99.1 | (peg.1905) or (peg.922) or (peg.89) | -
Cystathionine L-homocysteine-lyase (deaminating) | H2O + Cystathionine ⇌ NH3 + Pyruvate + Homocysteine | cytosol | 4.4.1.8 | peg.2921 | -
choline dehydrogenase (FAD-dependent) | FAD + Choline ⇌ Betaine aldehyde + FADH2 | cytosol | 1.1.99.1 | peg.1059 | -
3-isopropylmalate dehydratase | 2-Isopropylmalate ⇌ 3-Isopropylmalate | cytosol | 4.2.1.33 | peg.1120 and peg.1118 | -
3-isopropylmalate dehydrogenase | NAD + 3-Isopropylmalate → NADH + CO2 + 4MOP | cytosol | 1.1.1.85 | peg.1122 | -
APSPTi | APS + trdrd → AMP + Sulfite + trdox | cytosol | 1.8.4.10 | peg.746 | -
Asp-tRNA(Asn):L-glutamine amido-ligase (ADP-forming) | ATP + L-Glutamine + Asp-tRNA(Asn) → ADP + Phosphate + L-Glutamate + Asn-tRNA(Asn) | cytosol | 6.3.5.6 | peg.736 and peg.737 and peg.738 | -
folylpolyglutamate synthase | 2 ATP + 2 L-Glutamate + Tetrahydrofolate → 2 ADP + 2 Phosphate + 2 H+ + Tetrahydropteroyltri-L-glutamate | cytosol | - | peg.289 | -
5-methyltetrahydropteroyltri-l-glutamate synthesis | NADH + L-Serine + H+ + Tetrahydropteroyltri-L-glutamate ⇌ H2O + NAD + Glycine + 5-Methyltetrahydropteroyltri-L-glutamate | cytosol | - | peg.2156 and peg.2180 | -
aldehyde dehydrogenase (aminoacetaldehyde, NAD) | H2O + NAD + Aminoacetaldehyde ⇌ NADH + Glycine + 2 H+ | cytosol | - | (peg.1925) or (peg.2322) | -
protein synthesis reaction | 4.2 ATP + 0.05 L-Lysyl-tRNA + 0.13 L-Alanyl-tRNA + 0.07 L-Leucyl-tRNA + 0.03 L-Arginyl-tRNA + 0.04 Gln-tRNA(Gln) + 0.2 Glycyl-tRNA(Gly) + 0.02 L-Methionyl-tRNA + 0.04 L-Seryl-tRNA(Ser) + 0.08 L-Valyl-tRNA(Val) + 0.04 L-Prolyl-tRNA(Pro) + 0.02 L-Tyrosyl-tRNA(Tyr) + 0.04 L-Aspartyl-tRNA(Asp) + 0.04 L-Glutamyl-tRNA-Glu + 0.01 L-Histidyl-tRNA(His) + 0.05 L-Threonyl-tRNA(Thr) + 0.02 L-Cysteinyl-tRNA(Cys) + 0.05 L-Isoleucyl-tRNA(Ile) + 0.04 Asn-tRNA(Asn) + 0.02 L-Phenylalanyl-tRNA(Phe) + 0.01 L-Tryptophanyl-tRNA(Trp) → 4.2 ADP + 4.2 Phosphate + 0.0988 Protein + 0.02 tRNA(Tyr) + 0.13 tRNA(Ala) + 0.03 tRNA(Arg) + 0.04 tRNA(Asn) + 0.04 tRNA(Asp) + 0.02 tRNA(Cys) + 0.04 tRNA(Gln) + 0.04 tRNA-Glu + 0.2 tRNA(Gly) + 0.01 tRNA(His) + 0.05 tRNA(Ile) + 0.07 tRNA(Leu) + 0.05 tRNA(Lys) + 0.02 tRNA(Met) + 0.02 tRNA(Phe) + 0.04 tRNA(Pro) + 0.04 tRNA(Ser) + 0.05 tRNA(Thr) + 0.01 tRNA(Trp) + 0.08 tRNA(Val) | cytosol | - | unknown gene | -
Biomass | 40 H2O [cytosol] + 40 ATP [cytosol] + 0.032 DNA [cytosol] + 0.2 mRNA [cytosol] + 0.633 Protein [cytosol] + 0.003 LPS [cytosol] + 0.002 Triglyceride [cytosol] + 0.002 generic fatty acid chain for free molecules (mass) [cytosol] + 0.032 generic cofactor molecule (mass) [cytosol] + 0.028 generic peptidoglycan (mass) [extracellular] + 0.041 generic phospholipid (mass) [cytosol] + 0.021 generic free polysaccharide (mass) [cytosol] + 0.006 generic wax esters (mass) [cytosol] → 40 ADP [cytosol] + 40 Phosphate [cytosol] + Biomass [cytosol] | several | - | unknown gene | -
malonate decarboxylase | H+ + Malonate → CO2 + Acetate | cytosol | 4.1.1.88, 4.1.1.89 | peg.1679 and peg.1678 and peg.1677 and peg.1675 and peg.1676 and peg.1680 and peg.1681 | -
succinate dehyrdogenase | FADH2 + Ubiquinone-8 → FAD + Ubiquinol-8 | cytosol | - | unknown gene | -
biotin synthase (ala-L producing) | L-Cysteine + Dethiobiotin ⇌ L-Alanine + 2 H+ + BIOT | cytosol | - | peg.1948 | -
thiazole phosphate synthesis | ATP + L-Tyrosine + L-Cysteine + 1-deoxy-D-xylulose5-phosphate ⇌ H2O + CO2 + PPi + AMP + L-Alanine + 4-Methyl-5--2-phosphoethyl-thiazole + 4-Hydroxy-benzylalcohol | cytosol | - | peg.482 and peg.483 and peg.2294 and peg.705 | -
4-hydroxy-benzyl-alcohol dehydrogenase | NAD + 4-Hydroxy-benzylalcohol ⇌ NADH + H+ + p-Hydroxybenzaldehyde | cytosol | - | (peg.789) or (peg.1396) | -
4-hydroxyphenyl-beta-hydroxypropionyl-coa lyase | 4-hydroxyphenyl-beta-hydroxypropionyl-coa ⇌ Acetyl-CoA + p-Hydroxybenzaldehyde | cytosol | - | peg.1652 | -
3,4-dihydroxyphenyl-beta-hydroxypropionyl-coa lyase | 3,4-dihydroxyphenyl-beta-hydroxypropionyl-coa ⇌ Acetyl-CoA + Protocatechuatealdehyde | cytosol | - | peg.1652 | -
dicarboxylate 3oxoacyl-coa thiolase (c10:0) | CoA + 9-carboxy-3-oxononanoyl-coa ⇌ Acetyl-CoA + 7-carboxyheptanoyl-coa | cytosol | - | peg.1616 | -
dicarboxylate 3oxoacyl-coa thiolase (c5:0) | CoA + 4-carboxy-3-oxobutanoyl-coa ⇌ Acetyl-CoA + Malonyl-CoA | cytosol | - | peg.1616 | -
dicarboxylate 3oxoacyl-coa thiolase (c8:0) | CoA + 7-carboxy-3-oxoheptanoyl-coa ⇌ Acetyl-CoA + Adipyl-CoA | cytosol | - | peg.1616 | -
3oxoacyl-coa thiolase (c14:1(c5)) | CoA + cis-3-oxotetradec-4-enoyl-coa ⇌ Acetyl-CoA + (3Z)-Dodecenoyl-CoA | cytosol | - | (peg.811) or (peg.866) or (peg.1632) or (peg.1886) or (peg.1616) or (peg.2712) or (peg.1387) | -
3oxoacyl-coa thiolase (c16:1(c7)) | CoA + cis-3-oxohexadec-7-enoyl-coa ⇌ Acetyl-CoA + cis-tetradec-4-enoyl-coa | cytosol | - | (peg.811) or (peg.866) or (peg.1632) or (peg.1886) or (peg.1616) or (peg.2712) or (peg.1387) | -
3-ketoacyl-CoA thiolase | CoA + 3-Oxostearoyl-CoA ⇌ Acetyl-CoA + Palmitoyl-CoA | cytosol | 2.3.1.16 | (peg.811) or (peg.866) or (peg.1632) or (peg.1886) or (peg.1616) or (peg.2712) or (peg.1387) | -
3oxoacyl-coa thiolase (c18:1(c9)) | CoA + cis-3-oxooctadec-9-enoyl-coa ⇌ Acetyl-CoA + cis-hexadec-7-enoyl-coa | cytosol | - | (peg.811) or (peg.866) or (peg.1632) or (peg.1886) or (peg.1616) or (peg.2712) or (peg.1387) | -
3oxoacyl-coa thiolase (c5:0) | CoA + 3-oxopentanoyl-coa ⇌ Acetyl-CoA + Propionyl-CoA | cytosol | - | (peg.811) or (peg.866) or (peg.1632) or (peg.1886) or (peg.1616) or (peg.2712) or (peg.1387) | -
3oxoacyl-coa thiolase (c6:1(c4)) | CoA + trans-3-oxohex-4-enoyl-coa ⇌ Acetyl-CoA + Crotonyl-CoA | cytosol | - | (peg.811) or (peg.866) or (peg.1632) or (peg.1886) or (peg.1616) or (peg.2712) or (peg.1387) | -
acyl-coa dehydrogenase (c16:1(c7)) | FAD + cis-hexadec-7-enoyl-coa → FADH2 + trans,cis-hexadec-2,7-enoyl-coa | cytosol | - | (peg.1110) or (peg.2956) or (peg.2317) or (peg.2174) or (peg.1799) or (peg.1740) or (peg.1738) or (peg.1627) or (peg.1620) or (peg.1424) or (peg.773) or (peg.215) or (peg.216) or (peg.1029) or (peg.1028) or (peg.1649) or (peg.2131) or (peg.2890) or (peg.1384) | -
enoyl-coa hydratase (c16:1(c7)) | H2O + trans,cis-hexadec-2,7-enoyl-coa → cis-3-hydroxyhexadec-7-enoyl-coa | cytosol | - | (peg.1619) or (peg.1652) or (peg.1739) or (peg.1747) or (peg.2239) or (peg.2787) or (peg.1426) or (peg.812) or (peg.1425) or (peg.1628) or (peg.1383) or (peg.2298) | -
hydroxyacyl-coa dehydrogenase (c16:1(c7)) | NAD + cis-3-hydroxyhexadec-7-enoyl-coa → NADH + cis-3-oxohexadec-7-enoyl-coa | cytosol | - | (peg.812) or (peg.1383) or (peg.2298) | -
acyl-coa thiolase (c16:1(c7)) | H2O + cis-hexadec-7-enoyl-coa → CoA + cis-hexadec-7-enoate | cytosol | - | (peg.817) or (peg.2929) or (peg.1073) | -
acyl coa transferase (c16:1(c7)) | ATP + CoA + cis-hexadec-7-enoate → PPi + AMP + cis-hexadec-7-enoyl-coa | cytosol | - | (peg.1737) or (peg.439) or (peg.1650) or (peg.1998) | -
generic acyl-coa of triacylglycerol assembly | 0.717 Palmitoyl-CoA + 0.06 strcoa + 0.022 Myristoyl-CoA + 0.052 cis-hexadec-7-enoyl-coa + 0.149 cis-octadec-9-enoyl-coa ⇌ generic acyl-coa for triacylglycerols | cytosol | - | unknown gene | -
diacylglycerol o-acyltransferase | 1,2-Diacyl-sn-glycerol + generic acyl-coa for triacylglycerols → CoA + Triglyceride | cytosol | - | peg.745 | -
triacylglycerol lipase | H2O + Triglyceride → 1,2-Diacyl-sn-glycerol + generic fatty acid chain of triacylglycerol | cytosol | - | (peg.2997) or (peg.1318) | -
generic fatty acid of triacylglycerol assembly | 0.717 Palmitate + 0.149 Oleate + 0.06 ocdca + 0.022 Myristic acid + 0.052 cis-hexadec-7-enoate ⇌ generic fatty acid chain of triacylglycerol | cytosol | - | unknown gene | -
generic acyl-coa of wax assembly | 0.24 Palmitoyl-CoA + 0.315 cis-hexadec-7-enoyl-coa + 0.445 cis-octadec-9-enoyl-coa ⇌ generic acyl-coa for wax esters | cytosol | - | unknown gene | -
fatty acyl-coa reductase (c16:1(c7)) | NADPH + cis-hexadec-7-enoyl-coa ⇌ NADP + CoA + cis-hexadec-7-enal | cytosol | - | peg.3062 | -
long chain aldehyde reductase (c16:1(c7)) | NADH + cis-hexadec-7-enal ⇌ NAD + cis-hexadec-7-enol | cytosol | - | unknown gene | -
generic acyl-alcohol of wax assembly | 0.052 Hexadecanol + 0.475 cis-hexadec-7-enol + 0.473 cis-octadec-9-enol ⇌ generic acyl alcohol for wax esters | cytosol | - | unknown gene | -
generic free fatty acid assembly | 0.28 Palmitate + 0.09 Oleate + 0.056 Myristic acid + 0.574 cis-hexadec-7-enoate ⇌ 0.2556 generic fatty acid chain for free molecules (mass) | cytosol | - | unknown gene | -
generic fatty acid of wax assembly | 0.24 Palmitate + 0.445 Oleate + 0.315 cis-hexadec-7-enoate ⇌ generic fatty acid chain coming from wax ester degradation | cytosol | - | unknown gene | -
fatty acyl-coa reductase (c16:0) | NADPH + H+ + Palmitoyl-CoA ⇌ NADP + CoA + Hexadecanal | cytosol | - | peg.3062 | -
acyl-coa dehydrogenase (c14:1(c5)) | FAD + cis-tetradec-4-enoyl-coa → FADH2 + trans,cis-tetradec-2,4-enoyl-coa | cytosol | - | (peg.1110) or (peg.2956) or (peg.2317) or (peg.2174) or (peg.1799) or (peg.1740) or (peg.1738) or (peg.1627) or (peg.1620) or (peg.1424) or (peg.773) or (peg.215) or (peg.216) or (peg.1029) or (peg.1028) or (peg.1649) or (peg.2131) or (peg.2890) or (peg.1384) | -
enoyl-coa hydratase (c14:1(c5)) | H2O + trans,cis-tetradec-2,4-enoyl-coa → cis-3-hydroxytetradec-4-enoyl-coa | cytosol | - | (peg.1619) or (peg.1652) or (peg.1739) or (peg.1747) or (peg.2239) or (peg.2787) or (peg.1426) or (peg.812) or (peg.1425) or (peg.1628) or (peg.1383) or (peg.2298) | -
hydroxyacyl-coa dehydrogenase (c14:1(c5)) | NAD + cis-3-hydroxytetradec-4-enoyl-coa → NADH + cis-3-oxotetradec-4-enoyl-coa | cytosol | - | (peg.812) or (peg.1383) or (peg.2298) | -
acyl-coa thiolase (c14:1(c5)) | H2O + cis-tetradec-4-enoyl-coa → CoA + cis-tetradec-4-enoate | cytosol | - | (peg.817) or (peg.2929) or (peg.1073) | -
acyl coa transferase (c14:1(c5)) | ATP + CoA + cis-tetradec-4-enoate → PPi + AMP + cis-tetradec-4-enoyl-coa | cytosol | - | (peg.1737) or (peg.439) or (peg.1650) or (peg.1998) | -
dicarboxylate acyl-coa dehydrogenase (c8:0) | FAD + 2 H+ + 7-carboxyheptanoyl-coa → FADH2 + trans-7-carboxyhept-2-enoyl-coa | cytosol | - | peg.1620 | -
dicarboxylate enoyl-coa hydratase (c8:0) | H2O + trans-7-carboxyhept-2-enoyl-coa → 7-carboxy-3-hydroxyheptanoyl-coa | cytosol | - | peg.1619 | -
dicarboxylate hydroxyacyl-coa dehydrogenase (c8:0) | NAD + H+ + 7-carboxy-3-hydroxyheptanoyl-coa → NADH + 7-carboxy-3-oxoheptanoyl-coa | cytosol | - | peg.1617 | -
protocatechualdehyde dehydrogenase | H2O + NAD + Protocatechuatealdehyde ⇌ NADH + Protocatechuate | cytosol | - | peg.1651 | -
GTP cyclohydrolase I / 2-amino-4-hydroxy-6-hydroxymethyldihydropteridine pyrophosphokinase | 2 H2O + GTP ⇌ Formate + 7,8-Dihydroneopterin 3'-triphosphate | cytosol | - | peg.2070 | -
4-amino-2-methyl-5-phosphomethylpyrimidine synthetase | H2O + AIR ⇌ 2 Formate + 5 H+ + 4-Amino-5-phosphomethyl-2-methylpyrimidine | cytosol | - | peg.617 | -
coproporphyrinogen oxidase | 2 O2 + 2 H+ + CoproporphyrinogenIII → 2 CO2 + 2 H2O2 + ProtoporphyrinogenIX | cytosol | - | peg.2947 | -
protoporphyrinogen oxidase | O2 + ProtoporphyrinogenIX → 2 H2O + 2 H+ + Protoporphyrin | cytosol | - | unknown gene | -
2C-methyl-D-erythritol 2,4 cyclodiphosphate dehydratase | 2 H+ + 2-C-methyl-D-erythritol2-4-cyclodiphosphate ⇌ H2O + 1-Hydroxy-2-methyl-2-butenyl 4-diphosphate | cytosol | - | peg.46 | -
4- (phosphohydroxy)-l-threonine dehydrogenase | NAD + 4-(Phosphonooxy)-threonine → 3-Amino-2-oxopropyl phosphate | cytosol | - | peg.2731 | -
2-octaprenyl-6-methoxyphenol hydroxylase | O2 + 2-Octaprenyl-6-methoxyphenol → H2O + 2-Octaprenyl-6-methoxy-1,4-benzoquinone | cytosol | - | peg.1323 | -
2-octaprenylphenol hydroxylase | O2 + 2 2-Octaprenylphenol → 2 2-Octaprenyl-6-hydroxyphenol | cytosol | - | peg.937 | -
2-octaprenyl-3-methyl-6-methoxy-1,4-benzoquinol hydroxylase | O2 + 2-Octaprenyl-3-methyl-6-methoxy-1,4-benzoquinone → 2-Octaprenyl-3-methyl-5-hydroxy-6-methoxy-1,4-benzoquinone | cytosol | - | peg.1324 | -
3,4-dihydroxyphenylpropionate coa ligase | ATP + CoA + H+ + Dihydrocaffeic acid → PPi + AMP + 3,4-dihydroxyphenylpropionyl-coa | cytosol | - | peg.1650 | -
3,4-dihydroxyphenylpropionyl-coa dehydrogenase | FAD + 3,4-dihydroxyphenylpropionyl-coa ⇌ Caffeoyl-CoA + FADH2 | cytosol | - | peg.1649 | -
caffeoyl-coa lyase | H2O + Caffeoyl-CoA ⇌ 3,4-dihydroxyphenyl-beta-hydroxypropionyl-coa | cytosol | - | peg.1652 | -
3-Hydroxy-2-methylpropanoate:NAD+ oxidoreductase | NAD + 3-Hydroxyisobutyrate ⇌ NADH + H+ + 3-Oxo-2-methylpropanoate | cytosol | 1.1.1.31 | (peg.1097) or (peg.2208) or (peg.1422) or (peg.2788) | -
2-Methyl-3-oxopropanoate:NAD+ oxidoreductase (CoA-propanoylating) | NAD + CoA + 3-Oxo-2-methylpropanoate → NADH + CO2 + Propionyl-CoA | cytosol | 1.2.1.27 | peg.1421 | -
propionaldoxime aldoxime dehydratase | propane aldoxime → H2O + propane nitrile | cytosol | - | peg.1436 | -
propane nitrile hydratase | H2O + propane nitrile → propane amide | cytosol | - | peg.1432 and peg.1433 | -
propanamide amidase | H2O + propane amide → NH3 + Propionate | cytosol | - | peg.1434 | -
octane-1 monooxygenase | NADH + O2 + H+ + Octane → H2O + NAD + 1-Octanol | cytosol | - | peg.771 and peg.1214 | -
1-Octanol:NAD+ oxidoreductase | NAD + 1-Octanol ⇌ NADH + H+ + 1-Octanal | cytosol | 1.1.1.73 | unknown gene | -
octanal monooxygenase (fmn-linked) | O2 + 1-Octanal + FMNH2 → H2O + FMN + H+ + octanoate | cytosol | - | peg.1748 | -
cofactor assembly | 0.07 NAD + 0.07 NADP + 0.08 CoA + 0.07 FAD + 0.08 Pyridoxal phosphate + 0.08 S-Adenosyl-L-methionine + 0.08 Heme + 0.07 FMN + 0.08 TPP + 0.08 Tetrahydrofolate + 0.08 Siroheme + 0.08 Bactoprenyl diphosphate + 0.08 Ubiquinone-8 → 0.61 generic cofactor molecule (mass) | cytosol | - | unknown gene | -
benzylacetate esterase | H2O + benzylacetate → Acetate + H+ + Phenylcarbinol | cytosol | - | peg.788 | -
4-hydroxybenzylacetate esterase | H2O + 4-hydroxybenzylacetate → Acetate + H+ + 4-Hydroxy-benzylalcohol | cytosol | - | peg.788 | -
coumaryl-coa lyase | H2O + 4-Coumaroyl-CoA ⇌ 4-hydroxyphenyl-beta-hydroxypropionyl-coa | cytosol | - | peg.1652 | -
pimeloyl-coa dehydrogenase | FAD + Pimeloyl-CoA → FADH2 + 6-Carboxyhex-2-enoyl-CoA | cytosol | - | peg.1620 | -
dicarboxylate acyl coa transferase (c10:0) | ATP + CoA + sebacate → PPi + AMP + 9-carboxynonanoyl-coa | cytosol | - | peg.1622 and peg.1623 | -
dicarboxylate acyl-coa dehydrogenase (c10:0) | FAD + 9-carboxynonanoyl-coa → FADH2 + trans-9-carboxynon-2-enoyl-coa | cytosol | - | peg.1620 | -
dicarboxylate enoyl-coa hydratase (c10:0) | H2O + trans-9-carboxynon-2-enoyl-coa → 9-carboxy-3-hydroxynonanoyl-coa | cytosol | - | peg.1619 | -
dicarboxylate hydroxyacyl-coa dehydrogenase (c10:0) | NAD + 9-carboxy-3-hydroxynonanoyl-coa → NADH + 9-carboxy-3-oxononanoyl-coa | cytosol | - | peg.1617 | -
dicarboxylate acyl coa transferase (c8:0) | ATP + CoA + suberate → PPi + AMP + 7-carboxyheptanoyl-coa | cytosol | - | peg.1622 and peg.1623 | -
glutarate--coa ligase | ATP + CoA + H+ + Glutarate → PPi + AMP + Glutaryl-CoA | cytosol | - | peg.1622 and peg.1623 | -
glutaryl-coa dehydrogenase | FAD + Glutaryl-CoA → FADH2 + Glutaconyl-1-CoA | cytosol | - | peg.1620 | -
dicarboxylate enoyl-coa hydratase (c5:0) | H2O + Glutaconyl-1-CoA → 4-carboxy-3-hydroxybutanoyl-coa | cytosol | - | peg.1619 | -
dicarboxylate hydroxyacyl-coa dehydrogenase (c5:0) | NAD + 4-carboxy-3-hydroxybutanoyl-coa → NADH + 4-carboxy-3-oxobutanoyl-coa | cytosol | - | peg.1617 | -
acyl-coa dehydrogenase (c14:0) | FAD + Myristoyl-CoA → FADH2 + (2E)-Tetradecenoyl-[acp] | cytosol | - | (peg.1110) or (peg.2956) or (peg.2317) or (peg.2174) or (peg.1799) or (peg.1740) or (peg.1738) or (peg.1627) or (peg.1620) or (peg.1424) or (peg.773) or (peg.215) or (peg.216) or (peg.1029) or (peg.1028) or (peg.1649) or (peg.2131) or (peg.2890) or (peg.1384) | -
enoyl-coa hydratase (c14:0) | H2O + (2E)-Tetradecenoyl-[acp] → (S)-3-Hydroxytetradecanoyl-CoA | cytosol | - | (peg.1619) or (peg.1652) or (peg.1739) or (peg.1747) or (peg.2239) or (peg.2787) or (peg.1426) or (peg.812) or (peg.1425) or (peg.1628) or (peg.1383) or (peg.2298) | -
hydroxyacyl-coa dehydrogenase (c18:0) | NAD + 3-Hydroxystearoyl-CoA → NADH + H+ + 3-Oxostearoyl-CoA | cytosol | - | (peg.812) or (peg.1383) or (peg.2298) | -
acyl-CoA dehydrogenase (octadecanoyl-CoA) | FAD + strcoa → FADH2 + (2E)-Octadecenoyl-CoA | cytosol | 1.3.99.3 | (peg.1110) or (peg.2956) or (peg.2317) or (peg.2174) or (peg.1799) or (peg.1740) or (peg.1738) or (peg.1627) or (peg.1620) or (peg.1424) or (peg.773) or (peg.215) or (peg.216) or (peg.1029) or (peg.1028) or (peg.1649) or (peg.2131) or (peg.2890) or (peg.1384) | -
acyl-coa dehydrogenase (c18:1(c9)) | FAD + cis-octadec-9-enoyl-coa → FADH2 + trans,cis-octadec-2,9-enoyl-coa | cytosol | - | (peg.1110) or (peg.2956) or (peg.2317) or (peg.2174) or (peg.1799) or (peg.1740) or (peg.1738) or (peg.1627) or (peg.1620) or (peg.1424) or (peg.773) or (peg.215) or (peg.216) or (peg.1029) or (peg.1028) or (peg.1649) or (peg.2131) or (peg.2890) or (peg.1384) | -
enoyl-coa hydratase (c18:1(c9)) | H2O + trans,cis-octadec-2,9-enoyl-coa → cis-3-hydroxyoctadec-9-enoyl-coa | cytosol | - | (peg.1619) or (peg.1652) or (peg.1739) or (peg.1747) or (peg.2239) or (peg.2787) or (peg.1426) or (peg.812) or (peg.1425) or (peg.1628) or (peg.1383) or (peg.2298) | -
hydroxyacyl-coa dehydrogenase (c18:1(c9)) | NAD + cis-3-hydroxyoctadec-9-enoyl-coa → NADH + cis-3-oxooctadec-9-enoyl-coa | cytosol | - | (peg.812) or (peg.1383) or (peg.2298) | -
acyl coa transferase (c5:0) | ATP + CoA + H+ + Valerate → PPi + AMP + Pentanoyl-CoA | cytosol | - | (peg.1737) or (peg.439) or (peg.1650) or (peg.1998) | -
acyl-coa dehydrogenase (c5:0) | FAD + Pentanoyl-CoA → FADH2 + trans-pent-2-enoyl-coa | cytosol | - | (peg.1110) or (peg.2956) or (peg.2317) or (peg.2174) or (peg.1799) or (peg.1740) or (peg.1738) or (peg.1627) or (peg.1620) or (peg.1424) or (peg.773) or (peg.215) or (peg.216) or (peg.1029) or (peg.1028) or (peg.1649) or (peg.2131) or (peg.2890) or (peg.1384) | -
enoyl-coa hydratase (c5:0) | H2O + trans-pent-2-enoyl-coa → 3-hydroxypentanoyl-coa | cytosol | - | (peg.1619) or (peg.1652) or (peg.1739) or (peg.1747) or (peg.2239) or (peg.2787) or (peg.1426) or (peg.812) or (peg.1425) or (peg.1628) or (peg.1383) or (peg.2298) | -
hydroxyacyl-coa dehydrogenase (c5:0) | NAD + 3-hydroxypentanoyl-coa → NADH + 3-oxopentanoyl-coa | cytosol | - | (peg.812) or (peg.1383) or (peg.2298) | -
acyl coa transferase (c6:2(c2,c4)) | ATP + CoA + sorbate → PPi + AMP + trans,trans-hex-2,4-enoyl-coa | cytosol | - | (peg.1737) or (peg.439) or (peg.1650) or (peg.1998) | -
enoyl-coa hydratase (c6:1(c4)) | H2O + trans,trans-hex-2,4-enoyl-coa → trans-3-hydroxyhex-4-enoyl-coa | cytosol | - | (peg.1619) or (peg.1652) or (peg.1739) or (peg.1747) or (peg.2239) or (peg.2787) or (peg.1426) or (peg.812) or (peg.1425) or (peg.1628) or (peg.1383) or (peg.2298) | -
hydroxyacyl-coa dehydrogenase (c6:1(c4)) | NAD + trans-3-hydroxyhex-4-enoyl-coa → NADH + trans-3-oxohex-4-enoyl-coa | cytosol | - | (peg.812) or (peg.1383) or (peg.2298) | -
d-lactate dehydrogenase, fad | FAD + D-Lactate → Pyruvate + FADH2 | cytosol | - | peg.84 | -
L-Lactate dehydrogenase (ubiquinone) | L-Lactate + Ubiquinone-8 → Pyruvate + Ubiquinol-8 | cytosol | 1.1.2.3 | peg.23 | -
2-nitropropane dioxygenase | 0.5 O2 + 2-Nitropropane → H+ + Nitrite + Acetone | cytosol | - | peg.1388 | -
ethylsalicylate esterase | H2O + ethylsalicylate → H+ + Ethanol + SALC | cytosol | - | peg.786 | -
salicylacetate esterase | H2O + Aspirin → Acetate + Saligenin | cytosol | - | peg.788 | -
salicyl alcohol dehydrogenase | NAD + Saligenin ⇌ NADH + H+ + Salicylaldehyde | cytosol | - | (peg.789) or (peg.1396) | -
Phenol sulfate sulfohydrolase | H2O + Arylsulfate → Sulfate + H+ + Phenol | cytosol | 3.1.6.1 | peg.1416 | -
FMNH2-dependent monooxygenase (ethanesulfonate) | O2 + FMNH2 + ethanesulfonate → H2O + FMN + Acetaldehyde + Sulfite | cytosol | - | (peg.1160) or (peg.1334) or (peg.1340) or (peg.1348) or (peg.1356) or (peg.3135) | -
tricarballylate dehydrogenase | Ubiquinone-8 + tricarballylate → cis-Aconitate + Ubiquinol-8 | cytosol | - | peg.1358 and peg.1357 | -
alpha,alpha-trehalose-phosphate synthase (udp-forming) | UDP-glucose + beta-D-Glucose 6-phosphate → UDP + Trehalose 6-phosphate | cytosol | 2.4.1.15 | peg.1696 | -
generic phospholipid assembly | 0.735 Phosphatidylethanolamine + 0.116 Phosphatidylglycerol + 0.149 Cardiolipin ⇌ 0.8359 generic phospholipid (mass) | cytosol | - | unknown gene | -
fatty-acid-CoA thioesterase (decanoate) | H2O + Decanoyl-CoA → CoA + H+ + Decanoate | cytosol | 3.1.2.2 | (peg.817) or (peg.2929) or (peg.1073) | -
2enoyl-acp isomerase (c12:0) | (2E)-Dodecenoyl-[acp] ⇌ cis-dodec-3-enoyl-acp | cytosol | - | unknown gene | -
3oxoacyl-acp synthase (c14:1(c5)) | Malonyl-acyl-carrierprotein- + cis-dodec-3-enoyl-acp → CO2 + ACP + cis-3-oxotetradec-4-enoyl-acp | cytosol | - | (peg.118) or (peg.848) or (peg.121) or (peg.1993) | -
udp-3-o-[3-hydroxylauroyl] glucosamine n-acyltransferase | UDP-3-O-(beta-hydroxymyristoyl)-D-glucosamine + 3-hydroxyacyl-acp ⇌ UDP-2,3-bis(3-hydroxytetradecanoyl)glucosamine + ACP | cytosol | - | peg.682 | -
acyl-[acyl-carrier-protein]--udp-n-acetylglucosamine o-acyltransferase | UDP-N-acetylglucosamine + 3-hydroxyacyl-acp ⇌ UDP-3-O-(beta-hydroxymyristoyl)-N-acetylglucosamine + ACP | cytosol | - | peg.684 | -
3oxoacyl-acp reductase (c14:1(c5)) | NADPH + cis-3-oxotetradec-4-enoyl-acp → NADP + cis-3-hydroxytetradec-4-enoyl-acp | cytosol | - | peg.840 | -
3hydroxyacyl-acp dehydratase (c14:1(c5)) | cis-3-hydroxytetradec-4-enoyl-acp → H2O + trans,cis-tetradec-2,4-enoyl-acp | cytosol | - | peg.683 | -
2enoyl-acp reductase (c14:1(c5)) | NADH + trans,cis-tetradec-2,4-enoyl-acp → NAD + cis-tetradec-4-enoyl-acp | cytosol | - | peg.2823 | -
3oxoacyl-acp synthase (c16:1(c7)) | Malonyl-acyl-carrierprotein- + cis-tetradec-4-enoyl-acp → CO2 + ACP + cis-3-oxohexadec-7-enoyl-acp | cytosol | - | (peg.118) or (peg.848) or (peg.121) or (peg.1993) | -
3oxoacyl-acp reductase (c16:1(c7)) | NADPH + cis-3-oxohexadec-7-enoyl-acp → NADP + cis-3-hydroxyhexadec-7-enoyl-acp | cytosol | - | peg.840 | -
3hydroxyacyl-acp dehydratase (c16:1(c7)) | cis-3-hydroxyhexadec-7-enoyl-acp → H2O + trans,cis-hexadec-2,7-enoyl-acp | cytosol | - | peg.683 | -
2enoyl-acp reductase (c16:1(c7)) | NADH + trans,cis-hexadec-2,7-enoyl-acp → NAD + cis-hexadec-7-enoyl-acp | cytosol | - | peg.2823 | -
acyl-acp hydrolase (c16:1(c7)) | H2O + cis-hexadec-7-enoyl-acp → ACP + cis-hexadec-7-enoate | cytosol | - | unknown gene | -
3oxoacyl-acp synthase (c18:1(c9)) | Malonyl-acyl-carrierprotein- + cis-hexadec-7-enoyl-acp → CO2 + ACP + cis-3-oxooctadec-9-enoyl-acp | cytosol | - | (peg.118) or (peg.848) or (peg.121) or (peg.1993) | -
3oxoacyl-acp reductase (c18:1(c9)) | NADPH + cis-3-oxooctadec-9-enoyl-acp → NADP + cis-3-hydroxyoctadec-9-enoyl-acp | cytosol | - | peg.840 | -
3hydroxyacyl-acp dehydratase (c18:1(c9)) | cis-3-hydroxyoctadec-9-enoyl-acp → H2O + trans,cis-octadec-2,9-enoyl-acp | cytosol | - | peg.683 | -
2enoyl-acp reductase (c18:1(c9)) | NADH + trans,cis-octadec-2,9-enoyl-acp → NAD + cis-octadec-9-enoyl-acp | cytosol | - | peg.2823 | -
acyl-acp hydrolase (c18:1(c9)) | H2O + cis-octadec-9-enoyl-acp → Oleate + ACP | cytosol | - | unknown gene | -
generic acyl acp of lps assembly | 0.62 Dodecanoyl-ACP + 0.18 hexadecanoyl-acp + 0.1 octadenoyl-acp + 0.1 cis-octadec-9-enoyl-acp ⇌ generic acyl-acp for lipopolysaccharides | cytosol | - | unknown gene | -
acyl acyltransferase | kdo2-lipid iva + 2 generic acyl-acp for lipopolysaccharides → kdo2-lipid a + 2 ACP | cytosol | - | (peg.2411) or (peg.1194) | -
generic lps assembly | kdo2-lipid a + generic udp-polysaccharide → UDP + 3.005 LPS | cytosol | - | unknown gene | -
generic acyl acp of phospholipids assembly | 0.1 hexadecanoyl-acp + 0.2 cis-hexadec-7-enoyl-acp + 0.1 octadenoyl-acp + 0.6 cis-octadec-9-enoyl-acp ⇌ generic acyl-acp for phospholipids | cytosol | - | unknown gene | -
glycerol-3-phosphate acyltransferase | 1-Acyl-sn-glycerol 3-phosphate + generic acyl-acp for phospholipids → 1,2-diacyl-sn-glycerol 3-phosphate + ACP | cytosol | - | peg.2930 | -
glycerol-3-phosphate acyltransferase | Glycerol-3-phosphate + generic acyl-acp for phospholipids → 1-Acyl-sn-glycerol 3-phosphate + ACP | cytosol | - | peg.2930 | -
glycerol-3-phosphate acyltransferase | 1-Acyl-sn-glycerol 3-phosphate + generic acyl-acp for triacylglycerols → 1,2-diacyl-sn-glycerol 3-phosphate + ACP | cytosol | - | peg.2930 | -
generic acyl-acp of triacylglycerol assembly | 0.022 Myristoyl-ACP + 0.717 hexadecanoyl-acp + 0.052 cis-hexadec-7-enoyl-acp + 0.06 octadenoyl-acp + 0.149 cis-octadec-9-enoyl-acp ⇌ generic acyl-acp for triacylglycerols | cytosol | - | unknown gene | -
glycerol-3-phosphate acyltransferase | Glycerol-3-phosphate + generic acyl-acp for triacylglycerols → 1-Acyl-sn-glycerol 3-phosphate + ACP | cytosol | - | peg.2930 | -
3hydroxyacyl-acp dehydratase (c14:0) | HMA → H2O + (2E)-Tetradecenoyl-CoA | cytosol | - | peg.683 | -
2enoyl-acp reductase (c14:0) | NADH + (2E)-Tetradecenoyl-CoA → NAD + Myristoyl-ACP | cytosol | - | peg.2823 | -
fatty-acid-CoA thioesterase (tetradecanoate) | H2O + Myristoyl-CoA → CoA + H+ + Myristic acid | cytosol | 3.1.2.2 | (peg.817) or (peg.2929) or (peg.1073) | -
2enoyl-acp reductase (c18:0) | NADH + (2E)-Octadecenoyl-[acp] → NAD + octadenoyl-acp | cytosol | - | peg.2823 | -
acyl-acp hydrolase (c18:0) | H2O + octadenoyl-acp → ocdca + ACP | cytosol | - | unknown gene | -
fatty-acid-CoA thioesterase (hexanoate) | H2O + Hexanoyl-CoA → CoA + H+ + Hexanoate | cytosol | - | (peg.817) or (peg.2929) or (peg.1073) | -
fatty-acid-CoA thioesterase (octanoate) | H2O + Octanoyl-CoA → CoA + H+ + octanoate | cytosol | - | (peg.817) or (peg.2929) or (peg.1073) | -
generic hydroxyacyl-acp of lps assembly | 0.56 D-3-Hydroxydodecanoyl-[acp] + 0.44 HMA ⇌ 3-hydroxyacyl-acp | cytosol | - | unknown gene | -
generic udp-polysaccharide of lps assembly | 1.67 UDP-glucose + 1.66 GDP-mannose + 1.67 dTDP-rhamnose → 0.67 UDP + 1.66 GDP + 1.67 dTDP + generic udp-polysaccharide | cytosol | - | unknown gene | -
generic free polysaccharides synthesis | generic udp-polysaccharide → UDP + 0.8 generic free polysaccharide (mass) | cytosol | - | unknown gene | -
lipoate synthase | 2 S-Adenosyl-L-methionine + Octanoyl-ACP → 2 L-Methionine + 2 5'-Deoxyadenosine + Lipoyl-ACP | cytosol | - | (peg.1066) or (peg.2173) | -
D-Mannose-6-phosphate ketol-isomerase | D-mannose-6-phosphate ⇌ D-fructose-6-phosphate | cytosol | 5.3.1.8 | peg.2 | -
fatty acyl-coa reductase (c18:1(c9)) | NADPH + cis-octadec-9-enoyl-coa ⇌ NADP + CoA + cis-octadec-9-enal | cytosol | - | peg.3062 | -
long chain aldehyde reductase (c18:1(c9)) | NADH + cis-octadec-9-enal ⇌ NAD + cis-octadec-9-enol | cytosol | - | unknown gene | -
carboxylesterase | H2O + generic wax esters → generic acyl alcohol for wax esters + generic fatty acid chain coming from wax ester degradation | cytosol | - | (peg.1330) or (peg.3294) | -
conversion to "mass" metabolite of wax | ⇌ | several | - | - | -
pyrroloquinoline-quinone oxidation | PQQH2 → 2 H+ + Pyrroloquinoline-quinone | cytosol | - | unknown gene | -
glucose dehydrogenase [pyrroloquinoline-quinone] | D-Glucose + Pyrroloquinoline-quinone → Gluconolactone + PQQH2 | cytosol | - | peg.2707 | -

Genes: peg.1905, peg.922, peg.89, peg.1059, peg.1122, peg.1120, peg.1118, peg.2921, peg.746, peg.736, peg.737, peg.738, peg.2707, peg.1679, peg.1678, peg.1677, peg.1675, peg.1676, peg.1680, peg.1681, peg.1948, peg.2156, peg.2180, peg.289, peg.2070, peg.2947, peg.46, peg.2731, peg.617, peg.482, peg.483, peg.2294, peg.705, peg.1323, peg.937, peg.1324, peg.1650, peg.1649, peg.1421, peg.1097, peg.2208, peg.1422, peg.2788, peg.1436, peg.1434, peg.1432, peg.1433, peg.1748, peg.771, peg.1214, peg.788, peg.789, peg.1396, peg.1652, peg.1651, peg.1620, peg.1619, peg.1617, peg.1616, peg.1622, peg.1623, peg.1739, peg.1747, peg.2239, peg.2787, peg.1426, peg.812, peg.1425, peg.1628, peg.1383, peg.2298, peg.1110, peg.2956, peg.2317, peg.2174, peg.1799, peg.1740, peg.1738, peg.1627, peg.1424, peg.773, peg.215, peg.216, peg.1029, peg.1028, peg.2131, peg.2890, peg.1384, peg.811, peg.866, peg.1632, peg.1886, peg.2712, peg.1387, peg.1737, peg.439, peg.1998, peg.84, peg.23, peg.1388, peg.786, peg.1925, peg.2322, peg.1416, peg.1160, peg.1334, peg.1340, peg.1348, peg.1356, peg.3135, peg.1358, peg.1357, peg.1696, peg.817, peg.2929, peg.1073, peg.2823, peg.683, peg.840, peg.118, peg.848, peg.121, peg.1993, peg.2411, peg.1194, peg.682, peg.684, peg.1066, peg.2173, peg.2930, peg.2, peg.745, peg.2997, peg.1318, peg.3062, peg.1330, peg.3294